Microcystis_aeruginosa_DIANCHI905_net_KBase_model (jackmeersman/ComputationalBiologyResearch): Reactions with no subsystem (part 2 of 3)
Organism: Microcystis aeruginosa FACHB-905 = DIANCHI905
332 reactions and 327 genes.

reaction | equation | compartment | EC | gene rule | PMID
rxn05396_c0: 9-methyl-decanoyl-ACP:malonyl-[acyl-carrier-protein] C-acyltransferase (decarboxylating) | Malonyl-acyl-carrierprotein- + 9-methyl-decanoyl-ACP -> CO2 + ACP + 11-methyl-3-oxo-dodecanoyl-ACP | cytosol_0 | 2.3.1.0 | (kb|g.25797.CDS.79 or kb|g.25797.CDS.4009) and (kb|g.25797.CDS.1320) | -
rxn05397_c0: 11-methyl-3-oxo-dodecanoyl-ACP:NADP+ oxidoreductase | NADPH + H+ + 11-methyl-3-oxo-dodecanoyl-ACP <-> NADP + 11-methyl-3-hydroxy-dodecanoyl-ACP | cytosol_0 | 1.1.1.0 | kb|g.25797.CDS.175 or kb|g.25797.CDS.403 or kb|g.25797.CDS.366 or kb|g.25797.CDS.2588 or kb|g.25797.CDS.4495 | -
rxn05398_c0: 11-methyl-3-hydroxy-dodecanoyl-ACP hydro-lyase | 11-methyl-3-hydroxy-dodecanoyl-ACP -> H2O + 11-methyl-trans-dodec-2-enoyl-ACP | cytosol_0 | 4.2.1.0 | unknown gene | -
rxn05442_c0: 11-methyl-trans-dodec-2-enoyl-ACP:NAD+ oxidoreductase (A-specific) | NADH + H+ + 11-methyl-trans-dodec-2-enoyl-ACP -> NAD + 11-methyl-dodecanoyl-ACP | cytosol_0 | 1.3.1.0 | kb|g.25797.CDS.2161 | -
rxn05400_c0: 11-methyl-dodecanoyl-ACP:malonyl-[acyl-carrier-protein] C-acyltransferase (decarboxylating) | Malonyl-acyl-carrierprotein- + 11-methyl-dodecanoyl-ACP -> CO2 + ACP + 13-methyl-3-oxo-tetra-decanoyl-ACP | cytosol_0 | 2.3.1.0 | (kb|g.25797.CDS.79 or kb|g.25797.CDS.4009) and (kb|g.25797.CDS.1320) | -
rxn05401_c0: 13-methyl-3-oxo-tetra-decanoyl-ACP:NADP+ oxidoreductase | NADPH + H+ + 13-methyl-3-oxo-tetra-decanoyl-ACP <-> NADP + 13-methyl-3-hydroxy-tetra-decanoyl-ACP | cytosol_0 | 1.1.1.0 | kb|g.25797.CDS.4495 or kb|g.25797.CDS.2588 or kb|g.25797.CDS.366 or kb|g.25797.CDS.403 or kb|g.25797.CDS.175 | -
rxn05402_c0: 13-methyl-3-hydroxy-tetra-decanoyl-ACP hydro-lyase | 13-methyl-3-hydroxy-tetra-decanoyl-ACP -> H2O + 13-methyl-trans-tetra-dec-2-enoyl-ACP | cytosol_0 | 4.2.1.0 | unknown gene | -
rxn05443_c0: 13-methyl-trans-tetra-dec-2-enoyl-ACP:NAD+ oxidoreductase (A-specific) | NADH + H+ + 13-methyl-trans-tetra-dec-2-enoyl-ACP -> NAD + 13-methyl-tetra-decanoyl-ACP | cytosol_0 | 1.3.1.0 | kb|g.25797.CDS.2161 | -
rxn05404_c0: 13-methyl-tetra-decanoyl-ACP:malonyl-[acyl-carrier-protein] C-acyltransferase (decarboxylating) | Malonyl-acyl-carrierprotein- + 13-methyl-tetra-decanoyl-ACP -> CO2 + ACP + 15-methyl-3-oxo-hexa-decanoyl-ACP | cytosol_0 | 2.3.1.0 | (kb|g.25797.CDS.1320) and (kb|g.25797.CDS.4009 or kb|g.25797.CDS.79) | -
rxn05405_c0: 15-methyl-3-oxo-hexa-decanoyl-ACP:NADP+ oxidoreductase | NADPH + H+ + 15-methyl-3-oxo-hexa-decanoyl-ACP <-> NADP + 15-methyl-3-hydroxy-hexa-decanoyl-ACP | cytosol_0 | 1.1.1.0 | kb|g.25797.CDS.4495 or kb|g.25797.CDS.2588 or kb|g.25797.CDS.366 or kb|g.25797.CDS.403 or kb|g.25797.CDS.175 | -
rxn05406_c0: 15-methyl-3-hydroxy-hexa-decanoyl-ACP hydro-lyase | 15-methyl-3-hydroxy-hexa-decanoyl-ACP -> 15-methyl-trans-hexa-dec-2-enoyl-ACP + H2O | cytosol_0 | 4.2.1.0 | unknown gene | -
rxn05444_c0: 15-methyl-trans-hexa-dec-2-enoyl-ACP:NAD+ oxidoreductase (A-specific) | NADH + H+ + 15-methyl-trans-hexa-dec-2-enoyl-ACP -> NAD + 15-methyl-hexa-decanoyl-ACP | cytosol_0 | 1.3.1.0 | kb|g.25797.CDS.2161 | -
rxn05367_c0: 6-methyl-octanoyl-ACP:malonyl-[acyl-carrier-protein] C-acyltransferase (decarboxylating) | Malonyl-acyl-carrierprotein- + 6-methyl-octanoyl-ACP -> CO2 + ACP + 8-methyl-3-oxo-decanoyl-ACP | cytosol_0 | 2.3.1.0 | (kb|g.25797.CDS.4009 or kb|g.25797.CDS.79) and (kb|g.25797.CDS.1320) | -
rxn05368_c0: 8-methyl-3-oxo-decanoyl-ACP:NADP+ oxidoreductase | NADPH + H+ + 8-methyl-3-oxo-decanoyl-ACP <-> NADP + 8-methyl-3-hydroxy-decanoyl-ACP | cytosol_0 | 1.1.1.0 | kb|g.25797.CDS.2588 or kb|g.25797.CDS.4495 or kb|g.25797.CDS.366 or kb|g.25797.CDS.403 or kb|g.25797.CDS.175 | -
rxn05369_c0: 8-methyl-3-hydroxy-decanoyl-ACP hydro-lyase | 8-methyl-3-hydroxy-decanoyl-ACP -> H2O + 8-methyl-trans-dec-2-enoyl-ACP | cytosol_0 | 4.2.1.0 | unknown gene | -
rxn05435_c0: 8-methyl-trans-dec-2-enoyl-ACP:NAD+ oxidoreductase (A-specific) | NADH + H+ + 8-methyl-trans-dec-2-enoyl-ACP -> NAD + 8-methyl-decanoyl-ACP | cytosol_0 | 1.3.1.0 | kb|g.25797.CDS.2161 | -
rxn05371_c0: 8-methyl-decanoyl-ACP:malonyl-[acyl-carrier-protein] C-acyltransferase (decarboxylating) | Malonyl-acyl-carrierprotein- + 8-methyl-decanoyl-ACP -> CO2 + ACP + 10-methyl-3-oxo-dodecanoyl-ACP | cytosol_0 | 2.3.1.0 | (kb|g.25797.CDS.1320) and (kb|g.25797.CDS.4009 or kb|g.25797.CDS.79) | -
rxn05372_c0: 10-methyl-3-oxo-dodecanoyl-ACP:NADP+ oxidoreductase | NADPH + H+ + 10-methyl-3-oxo-dodecanoyl-ACP <-> NADP + 10-methyl-3-hydroxy-dodecanoyl-ACP | cytosol_0 | 1.1.1.0 | kb|g.25797.CDS.366 or kb|g.25797.CDS.2588 or kb|g.25797.CDS.4495 or kb|g.25797.CDS.175 or kb|g.25797.CDS.403 | -
rxn05373_c0: 10-methyl-3-hydroxy-dodecanoyl-ACP hydro-lyase | 10-methyl-3-hydroxy-dodecanoyl-ACP -> 10-methyl-trans-dodec-2-enoyl-ACP + H2O | cytosol_0 | 4.2.1.0 | unknown gene | -
rxn05436_c0: 10-methyl-trans-dodec-2-enoyl-ACP:NAD+ oxidoreductase (A-specific) | NADH + H+ + 10-methyl-trans-dodec-2-enoyl-ACP -> NAD + 10-methyl-dodecanoyl-ACP | cytosol_0 | 1.3.1.0 | kb|g.25797.CDS.2161 | -
rxn05375_c0: 10-methyl-dodecanoyl-ACP:malonyl-[acyl-carrier-protein] C-acyltransferase (decarboxylating) | Malonyl-acyl-carrierprotein- + 10-methyl-dodecanoyl-ACP -> CO2 + ACP + 12-methyl-3-oxo-tetra-decanoyl-ACP | cytosol_0 | 2.3.1.0 | (kb|g.25797.CDS.4009 or kb|g.25797.CDS.79) and (kb|g.25797.CDS.1320) | -
rxn05376_c0: 12-methyl-3-oxo-tetra-decanoyl-ACP:NADP+ oxidoreductase | NADPH + H+ + 12-methyl-3-oxo-tetra-decanoyl-ACP <-> NADP + 12-methyl-3-hydroxy-tetra-decanoyl-ACP | cytosol_0 | 1.1.1.0 | kb|g.25797.CDS.403 or kb|g.25797.CDS.175 or kb|g.25797.CDS.4495 or kb|g.25797.CDS.2588 or kb|g.25797.CDS.366 | -
rxn05377_c0: 12-methyl-3-hydroxy-tetra-decanoyl-ACP hydro-lyase | 12-methyl-3-hydroxy-tetra-decanoyl-ACP -> H2O + 12-methyl-trans-tetra-dec-2-enoyl-ACP | cytosol_0 | 4.2.1.0 | unknown gene | -
rxn05437_c0: 12-methyl-trans-tetra-dec-2-enoyl-ACP:NAD+ oxidoreductase (A-specific) | NADH + H+ + 12-methyl-trans-tetra-dec-2-enoyl-ACP -> NAD + 12-methyl-tetra-decanoyl-ACP | cytosol_0 | 1.3.1.0 | kb|g.25797.CDS.2161 | -
rxn05379_c0: 12-methyl-tetra-decanoyl-ACP:malonyl-[acyl-carrier-protein] C-acyltransferase (decarboxylating) | Malonyl-acyl-carrierprotein- + 12-methyl-tetra-decanoyl-ACP -> CO2 + ACP + 14-methyl-3-oxo-hexa-decanoyl-ACP | cytosol_0 | 2.3.1.0 | (kb|g.25797.CDS.79 or kb|g.25797.CDS.4009) and (kb|g.25797.CDS.1320) | -
rxn05380_c0: 14-methyl-3-oxo-hexa-decanoyl-ACP:NADP+ oxidoreductase | NADPH + H+ + 14-methyl-3-oxo-hexa-decanoyl-ACP <-> NADP + 14-methyl-3-hydroxy-hexa-decanoyl-ACP | cytosol_0 | 1.1.1.0 | kb|g.25797.CDS.175 or kb|g.25797.CDS.403 or kb|g.25797.CDS.366 or kb|g.25797.CDS.4495 or kb|g.25797.CDS.2588 | -
rxn05381_c0: 14-methyl-3-hydroxy-hexa-decanoyl-ACP hydro-lyase | 14-methyl-3-hydroxy-hexa-decanoyl-ACP -> 14-methyl-trans-hexa-dec-2-enoyl-ACP + H2O | cytosol_0 | 4.2.1.0 | unknown gene | -
rxn05438_c0: 14-methyl-trans-hexa-dec-2-enoyl-ACP:NAD+ oxidoreductase (A-specific) | NADH + H+ + 14-methyl-trans-hexa-dec-2-enoyl-ACP -> NAD + 14-methyl-hexa-decanoyl-ACP | cytosol_0 | 1.3.1.0 | kb|g.25797.CDS.2161 | -
rxn05413_c0: 4-methyl-pentanoyl-ACP:malonyl-[acyl-carrier-protein] C-acyltransferase (decarboxylating) | Malonyl-acyl-carrierprotein- + 4-methyl-pentanoyl-ACP -> CO2 + ACP + 6-methyl-3-oxo-heptanoyl-ACP | cytosol_0 | 2.3.1.0 | (kb|g.25797.CDS.79 or kb|g.25797.CDS.4009) and (kb|g.25797.CDS.1320) | -
rxn05414_c0: 6-methyl-3-oxo-heptanoyl-ACP:NADP+ oxidoreductase | NADPH + H+ + 6-methyl-3-oxo-heptanoyl-ACP <-> NADP + 6-methyl-3-hydroxy-heptanoyl-ACP | cytosol_0 | 1.1.1.0 | kb|g.25797.CDS.403 or kb|g.25797.CDS.175 or kb|g.25797.CDS.2588 or kb|g.25797.CDS.4495 or kb|g.25797.CDS.366 | -
rxn05417_c0: 6-methyl-heptanoyl-ACP:malonyl-[acyl-carrier-protein] C-acyltransferase (decarboxylating) | Malonyl-acyl-carrierprotein- + 6-methyl-heptanoyl-ACP -> CO2 + ACP + 8-methyl-3-oxo-nonanoyl-ACP | cytosol_0 | 2.3.1.0 | (kb|g.25797.CDS.4009 or kb|g.25797.CDS.79) and (kb|g.25797.CDS.1320) | -
rxn05418_c0: 8-methyl-3-oxo-nonanoyl-ACP:NADP+ oxidoreductase | NADPH + H+ + 8-methyl-3-oxo-nonanoyl-ACP <-> NADP + 8-methyl-3-hydroxy-nonanoyl-ACP | cytosol_0 | 1.1.1.0 | kb|g.25797.CDS.366 or kb|g.25797.CDS.2588 or kb|g.25797.CDS.4495 or kb|g.25797.CDS.175 or kb|g.25797.CDS.403 | -
rxn05429_c0: 12-methyl-tridecanoyl-ACP:malonyl-[acyl-carrier-protein] C-acyltransferase (decarboxylating) | Malonyl-acyl-carrierprotein- + 12-methyl-tridecanoyl-ACP -> CO2 + ACP + 14-methyl-3-oxo-pentadecanoyl-ACP | cytosol_0 | 2.3.1.0 | (kb|g.25797.CDS.4009 or kb|g.25797.CDS.79) and (kb|g.25797.CDS.1320) | -
rxn05430_c0: 14-methyl-3-oxo-pentadecanoyl-ACP:NADP+ oxidoreductase | NADPH + H+ + 14-methyl-3-oxo-pentadecanoyl-ACP <-> NADP + 14-methyl-3-hydroxy-pentadecanoyl-ACP | cytosol_0 | 1.1.1.0 | kb|g.25797.CDS.403 or kb|g.25797.CDS.175 or kb|g.25797.CDS.2588 or kb|g.25797.CDS.4495 or kb|g.25797.CDS.366 | -
rxn05388_c0: 5-methyl-hexanoyl-ACP:malonyl-[acyl-carrier-protein] C-acyltransferase (decarboxylating) | Malonyl-acyl-carrierprotein- + 5-methyl-hexanoyl-ACP -> CO2 + ACP + 7-methyl-3-oxo-octanoyl-ACP | cytosol_0 | 2.3.1.0 | (kb|g.25797.CDS.1320) and (kb|g.25797.CDS.4009 or kb|g.25797.CDS.79) | -
rxn05389_c0: 7-methyl-3-oxo-octanoyl-ACP:NADP+ oxidoreductase | NADPH + H+ + 7-methyl-3-oxo-octanoyl-ACP <-> NADP + 7-methyl-3-hydroxy-octanoyl-ACP | cytosol_0 | 1.1.1.0 | kb|g.25797.CDS.366 or kb|g.25797.CDS.2588 or kb|g.25797.CDS.4495 or kb|g.25797.CDS.175 or kb|g.25797.CDS.403 | -
rxn05390_c0: 7-methyl-3-hydroxy-octanoyl-ACP hydro-lyase | 7-methyl-3-hydroxy-octanoyl-ACP -> H2O + 7-methyl-trans-oct-2-enoyl-ACP | cytosol_0 | 4.2.1.0 | unknown gene | -
rxn05440_c0: 7-methyl-trans-oct-2-enoyl-ACP:NAD+ oxidoreductase (A-specific) | NADH + H+ + 7-methyl-trans-oct-2-enoyl-ACP -> NAD + 7-methyl-octanoyl-ACP | cytosol_0 | 1.3.1.0 | kb|g.25797.CDS.2161 | -
rxn05363_c0: 4-methyl-hexanoyl-ACP:malonyl-[acyl-carrier-protein] C-acyltransferase (decarboxylating) | Malonyl-acyl-carrierprotein- + 4-methyl-hexanoyl-ACP -> CO2 + ACP + 6-methyl-3-oxo-octanoyl-ACP | cytosol_0 | 2.3.1.0 | (kb|g.25797.CDS.1320) and (kb|g.25797.CDS.79 or kb|g.25797.CDS.4009) | -
rxn05364_c0: 6-methyl-3-oxo-octanoyl-ACP:NADP+ oxidoreductase | NADPH + H+ + 6-methyl-3-oxo-octanoyl-ACP <-> NADP + 6-methyl-3-hydroxy-octanoyl-ACP | cytosol_0 | 1.1.1.0 | kb|g.25797.CDS.175 or kb|g.25797.CDS.403 or kb|g.25797.CDS.366 or kb|g.25797.CDS.4495 or kb|g.25797.CDS.2588 | -
rxn05365_c0: 6-methyl-3-hydroxy-octanoyl-ACP hydro-lyase | 6-methyl-3-hydroxy-octanoyl-ACP -> H2O + 6-methyl-trans-oct-2-enoyl-ACP | cytosol_0 | 4.2.1.0 | unknown gene | -
rxn05434_c0: 6-methyl-trans-oct-2-enoyl-ACP:NAD+ oxidoreductase (A-specific) | NADH + H+ + 6-methyl-trans-oct-2-enoyl-ACP -> NAD + 6-methyl-octanoyl-ACP | cytosol_0 | 1.3.1.0 | kb|g.25797.CDS.2161 | -
rxn05460_c0: 3-Oxooctodecanoyl-ACP:malonyl-[acyl-carrier-protein] C-acyltransferase (decarboxylating) | hexadecanoyl-acp + Malonyl-acyl-carrierprotein- -> CO2 + ACP + 3-Oxooctodecanoyl-ACP | cytosol_0 | 2.3.1.0 | (kb|g.25797.CDS.79 or kb|g.25797.CDS.4009) and (kb|g.25797.CDS.1320) | -
rxn05461_c0: 3-Hydroxyoctodecanoyl-ACP:NADP+ oxidoreductase | NADPH + H+ + 3-Oxooctodecanoyl-ACP <-> NADP + 3-Hydroxyoctodecanoyl-ACP | cytosol_0 | 1.1.1.0 | kb|g.25797.CDS.175 or kb|g.25797.CDS.403 or kb|g.25797.CDS.366 or kb|g.25797.CDS.2588 or kb|g.25797.CDS.4495 | -
rxn05421_c0: 8-methyl-nonanoyl-ACP:malonyl-[acyl-carrier-protein] C-acyltransferase (decarboxylating) | Malonyl-acyl-carrierprotein- + 8-methyl-nonanoyl-ACP -> CO2 + ACP + 10-methyl-3-oxo-undecanoyl-ACP | cytosol_0 | 2.3.1.0 | (kb|g.25797.CDS.4009 or kb|g.25797.CDS.79) and (kb|g.25797.CDS.1320) | -
rxn05422_c0: 10-methyl-3-oxo-undecanoyl-ACP:NADP+ oxidoreductase | NADPH + H+ + 10-methyl-3-oxo-undecanoyl-ACP <-> NADP + 10-methyl-3-hydroxy-undecanoyl-ACP | cytosol_0 | 1.1.1.0 | kb|g.25797.CDS.175 or kb|g.25797.CDS.403 or kb|g.25797.CDS.366 or kb|g.25797.CDS.4495 or kb|g.25797.CDS.2588 | -
rxn05425_c0: 10-methyl-undecanoyl-ACP:malonyl-[acyl-carrier-protein] C-acyltransferase (decarboxylating) | Malonyl-acyl-carrierprotein- + 10-methyl-undecanoyl-ACP -> CO2 + ACP + 12-methyl-3-oxo-tridecanoyl-ACP | cytosol_0 | 2.3.1.0 | (kb|g.25797.CDS.1320) and (kb|g.25797.CDS.79 or kb|g.25797.CDS.4009) | -
rxn05426_c0: 12-methyl-3-oxo-tridecanoyl-ACP:NADP+ oxidoreductase | NADPH + H+ + 12-methyl-3-oxo-tridecanoyl-ACP <-> NADP + 12-methyl-3-hydroxy-tridecanoyl-ACP | cytosol_0 | 1.1.1.0 | kb|g.25797.CDS.4495 or kb|g.25797.CDS.2588 or kb|g.25797.CDS.366 or kb|g.25797.CDS.403 or kb|g.25797.CDS.175 | -
rxn05385_c0: 5-methyl-3-oxo-hexanoyl-ACP:NADP+ oxidoreductase | NADPH + H+ + 5-methyl-3-oxo-hexanoyl-ACP <-> NADP + 5-methyl-3-hydroxy-hexanoyl-ACP | cytosol_0 | 1.1.1.0 | kb|g.25797.CDS.175 or kb|g.25797.CDS.403 or kb|g.25797.CDS.366 or kb|g.25797.CDS.2588 or kb|g.25797.CDS.4495 | -
rxn05386_c0: 5-methyl-3-hydroxy-hexanoyl-ACP hydro-lyase | 5-methyl-3-hydroxy-hexanoyl-ACP -> H2O + 5-methyl-trans-hex-2-enoyl-ACP | cytosol_0 | 4.2.1.0 | unknown gene | -
rxn05439_c0: 5-methyl-trans-hex-2-enoyl-ACP:NAD+ oxidoreductase (A-specific) | NADH + H+ + 5-methyl-trans-hex-2-enoyl-ACP -> NAD + 5-methyl-hexanoyl-ACP | cytosol_0 | 1.3.1.0 | kb|g.25797.CDS.2161 | -
rxn05410_c0: 4-methyl-3-oxo-pentanoyl-ACP:NADP+ oxidoreductase | NADPH + H+ + 4-methyl-3-oxo-pentanoyl-ACP <-> NADP + 4-methyl-3-hydroxy-pentanoyl-ACP | cytosol_0 | 1.1.1.0 | kb|g.25797.CDS.403 or kb|g.25797.CDS.175 or kb|g.25797.CDS.2588 or kb|g.25797.CDS.4495 or kb|g.25797.CDS.366 | -
rxn05360_c0: 4-methyl-3-oxo-hexanoyl-ACP:NADP+ oxidoreductase | NADPH + H+ + 4-methyl-3-oxo-hexanoyl-ACP <-> NADP + 4-methyl-3-hydroxy-hexanoyl-ACP | cytosol_0 | 1.1.1.0 | kb|g.25797.CDS.403 or kb|g.25797.CDS.175 or kb|g.25797.CDS.4495 or kb|g.25797.CDS.2588 or kb|g.25797.CDS.366 | -
rxn05361_c0: 4-methyl-3-hydroxy-hexanoyl-ACP hydro-lyase | 4-methyl-3-hydroxy-hexanoyl-ACP -> H2O + 4-methyl-trans-hex-2-enoyl-ACP | cytosol_0 | 4.2.1.0 | unknown gene | -
rxn05433_c0: 4-methyl-trans-hex-2-enoyl-ACP:NAD+ oxidoreductase (A-specific) | NADH + H+ + 4-methyl-trans-hex-2-enoyl-ACP -> NAD + 4-methyl-hexanoyl-ACP | cytosol_0 | 1.3.1.0 | kb|g.25797.CDS.2161 | -
rxn08307_c0: CDP-diacylglycerol synthetase (n-C14:0) | CTP + 1,2-ditetradecanoyl-sn-glycerol 3-phosphate <-> PPi + H+ + CDP-1,2-ditetradecanoylglycerol | cytosol_0 | 2.7.7.41 | kb|g.25797.CDS.354 | -
rxn09109_c0: Phosphatidylglycerol synthase (n-C14:0) | Glycerol-3-phosphate + CDP-1,2-ditetradecanoylglycerol <-> CMP + Phosphatidylglycerophosphate ditetradecanoyl | cytosol_0 | 2.7.8.5 | kb|g.25797.CDS.1886 | -
rxn08295_c0: diacylglycerol kinase (n-C14:0) | ATP + 1,2-Diacyl-sn-glycerol ditetradecanoyl <-> ADP + 1,2-ditetradecanoyl-sn-glycerol 3-phosphate | cytosol_0 | 2.7.1.107 | kb|g.25797.CDS.3709 | -
rxn10212_c0: myristoyl-1-acylglycerol-3-phosphate O-acyltransferase | H+ + Myristoyl-CoA + 1-tetradecanoyl-sn-glycerol 3-phosphate -> CoA + 1,2-ditetradecanoyl-sn-glycerol 3-phosphate | cytosol_0 | 2.3.1.51 | kb|g.25797.CDS.3738 | -
rxn10311_c0: anteisoheptadecanoyl-lipoteichoic acid synthesis (n=24), linked, N-acetylglucosamine substituted | 24 UDP-N-acetylglucosamine + Anteisoheptadecanoyllipoteichoic acid (n=24), linked, unsubstituted <-> 24 UDP + Anteisoheptadecanoyllipoteichoic acid (n=24), linked, N-acetyl-D-glucosamine | cytosol_0 | 2.7.8.- | kb|g.25797.CDS.2129 or kb|g.25797.CDS.2862 or kb|g.25797.CDS.2149 | -
rxn05063_c0: carbamate hydro-lyase | H2O + Cyanate -> Carbamate | cytosol_0 | 4.2.1.104 | kb|g.25797.CDS.2207 | -
rxn13783_c0: DNA replication | -> DNA replication | cytosol_0 | - | (kb|g.25797.CDS.1595) and (kb|g.25797.CDS.1745) and (kb|g.25797.CDS.4349) and (kb|g.25797.CDS.4188) and (kb|g.25797.CDS.740) and (kb|g.25797.CDS.2125) and (kb|g.25797.CDS.2828) and (kb|g.25797.CDS.664 or kb|g.25797.CDS.4034) and (kb|g.25797.CDS.2705) and (kb|g.25797.CDS.4665) and (kb|g.25797.CDS.2933 or kb|g.25797.CDS.4016) and (kb|g.25797.CDS.4853) and (kb|g.25797.CDS.4231) and (kb|g.25797.CDS.1533) and (kb|g.25797.CDS.1091 or kb|g.25797.CDS.2557) and (kb|g.25797.CDS.3913) and (kb|g.25797.CDS.2771 or kb|g.25797.CDS.4720) | -
rxn03046_c0: ATP:guanidinoethyyl-methyl-phosphate phosphotransferase | ATP + Guanidinoethyl methyl phosphate <-> ADP + H+ + N'-Phosphoguanidinoethyl methyl phosphate | cytosol_0 | 2.7.3.7 | kb|g.25797.CDS.873 | -
rxn09240_c0: Sulfate adenyltransferase | H2O + ATP + GTP + Sulfate <-> Phosphate + PPi + GDP + H+ + APS | cytosol_0 | - | (kb|g.25797.CDS.2417) and (kb|g.25797.CDS.2575) | -
rxn05256_c0: AMP sulfite thioredoxin disulfide oxidoreductaseadenosine 5 phosphosulfate forming | APS + trdrd -> AMP + H+ + Sulfite + trdox | cytosol_0 | 1.8.4.10 | kb|g.25797.CDS.1815 | -
rxn05902_c0: sulphite reductase | 3 H2O + H2S + 3 Oxidizedferredoxin <-> 6 H+ + Sulfite + 3 Reducedferredoxin | cytosol_0 | 1.8.7.1 | kb|g.25797.CDS.2647 | -
rxn05938_c0: pyruvate ferredoxin oxidoreductase | CO2 + Acetyl-CoA + H+ + Reducedferredoxin <-> CoA + Pyruvate + Oxidizedferredoxin | cytosol_0 | 1.2.7.1 | kb|g.25797.CDS.1483 | -
rxn08291_c0: D-Amino acid dehydrogenase | H2O + FAD + H+ + D-Alanine <-> NH3 + Pyruvate + FADH2 | cytosol_0 | 1.4.99.1 | kb|g.25797.CDS.4707 | -
rxn02185_c0: 2-Acetolactate pyruvate-lyase (carboxylating) | TPP + ALCTT <-> Pyruvate + 2-Hydroxyethyl-ThPP | cytosol_0 | 2.2.1.6 | (kb|g.25797.CDS.3482) and (kb|g.25797.CDS.1222) | -
rxn01151_c0: 3 deoxy D manno octulosonate D arabinose lyase pyruvate forming | D-Arabinose + Pyruvate -> KDO | cytosol_0 | 4.1.2.23 | unknown gene | -
rxn03194_c0: (S)-2-Aceto-2-hydroxybutanoate pyruvate-lyase (carboxylating) | 2-Oxobutyrate + 2-Hydroxyethyl-ThPP <-> TPP + 2-Aceto-2-hydroxybutanoate | cytosol_0 | 2.2.1.6 | (kb|g.25797.CDS.3482) and (kb|g.25797.CDS.1222) | -
rxn07438_c0: peptide-methionine:thioredoxin-disulfide S-oxidoreductase | H2O + trdox + Peptide-L-methionine <-> trdrd + Peptide-L-methionine (R)-S-oxide | cytosol_0 | 1.8.4.12 | kb|g.25797.CDS.2007 | -
rxn05733_c0: O3 acetyl L serine thiosulfate 2 amino 2 carboxyethyltransferase reducing L cysteine forming | H2S2O3 + O-Acetyl-L-serine + trdrd -> Acetate + H+ + Sulfite + L-Cysteine + trdox | cytosol_0 | 2.5.1.47, 2.5.1.49 | kb|g.25797.CDS.588 or kb|g.25797.CDS.819 | -
rxn09296_c0: hydrogen peroxide reductase (thioredoxin) | H2O2 + trdrd -> 2 H2O + trdox | cytosol_0 | 1.11.1.- | kb|g.25797.CDS.977 or kb|g.25797.CDS.3522 or kb|g.25797.CDS.1600 or kb|g.25797.CDS.3165 or kb|g.25797.CDS.4969 | -
rxn02898_c0: O-Succinylbenzoyl-CoA 1,4-dihydroxy-2-naphthoate-lyase | Succinylbenzoyl-CoA -> CoA + 1-4-Dihydroxy-2-naphthoate | cytosol_0 | 4.1.3.36 | kb|g.25797.CDS.1526 | -
rxn10126_c0: succinate dehyrdogenase | FADH2 + Ubiquinone-8 -> FAD + H+ + Ubiquinol-8 | cytosol_0 | - | (kb|g.25797.CDS.3158) and (kb|g.25797.CDS.3662) | -
rxn03463_c0: rxn03463 | CMP-N-acetylneuraminate + GT1a <-> CMP + H+ + GQ1 | cytosol_0 | 2.4.99.8 | kb|g.25797.CDS.4912 | -
rxn05814_c0: ATP:nucleoside-phosphate phosphotransferase | ATP + Nucleoside phosphate <-> ADP + NDP | cytosol_0 | 2.7.4.4 | kb|g.25797.CDS.1421 | -
rxn02479_c0: 2,6-dioxo-6-phenylhexanoate:NADP+ delta2-oxidoreductase | NADP + 2,6-Dioxo-6-phenylhexanoate <-> NADPH + H+ + 2,6-Dioxo-6-phenylhexa-3-enoate | cytosol_0 | 1.3.1.40 | kb|g.25797.CDS.2090 | -
rxn08296_c0: diacylglycerol kinase (n-C14:1) | ATP + 1,2-Diacyl-sn-glycerol ditetradec-7-enoyl <-> ADP + 1,2-ditetradec-7-enoyl-sn-glycerol 3-phosphate | cytosol_0 | 2.7.1.107 | kb|g.25797.CDS.3709 | -
rxn08308_c0: CDP-diacylglycerol synthetase (n-C14:1) | CTP + 1,2-ditetradec-7-enoyl-sn-glycerol 3-phosphate <-> PPi + H+ + CDP-1,2-ditetradec-7-enoylglycerol | cytosol_0 | 2.7.7.41 | kb|g.25797.CDS.354 | -
rxn09110_c0: Phosphatidylglycerol synthase (n-C14:1) | Glycerol-3-phosphate + CDP-1,2-ditetradec-7-enoylglycerol <-> CMP + Phosphatidylglycerophosphate ditetradec-7-enoyl | cytosol_0 | 2.7.8.5 | kb|g.25797.CDS.1886 | -
rxn08669_c0: Glycerophosphodiester phosphodiesterase (Glycerophosphoglycerol) | H2O + Glycerophosphoglycerol -> H+ + Glycerol-3-phosphate + Glycerol | cytosol_0 | 3.1.4.46 | kb|g.25797.CDS.3337 | -
rxn08551_c0: glycerol-3-phosphate acyltransferase (C18:0) | H+ + Glycerol-3-phosphate + Octadecanoyl-ACP -> ACP + 1-octadecanoyl-sn-glycerol 3-phosphate | cytosol_0 | 2.3.1.15 | kb|g.25797.CDS.976 | -
rxn08088_c0: 1-octadecanoyl-sn-glycerol 3-phosphate O-acyltransferase (n-C18:0) | 2 H+ + Octadecanoyl-ACP + 1-octadecanoyl-sn-glycerol 3-phosphate -> ACP + 1,2-dioctadecanoyl-sn-glycerol 3-phosphate | cytosol_0 | 2.3.1.51 | kb|g.25797.CDS.3738 | -
rxn09111_c0: Phosphatidylglycerol synthase (n-C16:0) | Glycerol-3-phosphate + CDP-1,2-dihexadecanoylglycerol <-> CMP + Phosphatidylglycerophosphate dihexadecanoyl | cytosol_0 | 2.7.8.5 | kb|g.25797.CDS.1886 | -
rxn09114_c0: Phosphatidylglycerol synthase (n-C18:1) | Glycerol-3-phosphate + CDP-1,2-dioctadec-11-enoylglycerol <-> CMP + Phosphatidylglycerophosphate dioctadec-11-enoyl | cytosol_0 | 2.7.8.5 | kb|g.25797.CDS.1886 | -
rxn08547_c0: glycerol-3-phosphate acyltransferase (C14:0) | Glycerol-3-phosphate + Myristoyl-ACP -> ACP + 1-tetradecanoyl-sn-glycerol 3-phosphate | cytosol_0 | 2.3.1.15 | kb|g.25797.CDS.976 | -
rxn08552_c0: glycerol-3-phosphate acyltransferase (C18:1) | 2 H+ + Glycerol-3-phosphate + Octadecenoyl-ACP -> ACP + 1-octadec-11-enoyl-sn-glycerol 3-phosphate | cytosol_0 | 2.3.1.15 | kb|g.25797.CDS.976 | -
rxn08089_c0: 1-octadec-7-enoyl-sn-glycerol 3-phosphate O-acyltransferase (n-C18:1) | H+ + Octadecenoyl-ACP + 1-octadec-11-enoyl-sn-glycerol 3-phosphate -> ACP + 1,2-dioctadec-11-enoyl-sn-glycerol 3-phosphate | cytosol_0 | 2.3.1.51 | kb|g.25797.CDS.3738 | -
rxn08300_c0: diacylglycerol kinase (n-C18:1) | ATP + 1,2-Diacyl-sn-glycerol dioctadec-11-enoyl <-> ADP + 1,2-dioctadec-11-enoyl-sn-glycerol 3-phosphate | cytosol_0 | 2.7.1.107 | kb|g.25797.CDS.3709 | -
rxn08312_c0: CDP-diacylglycerol synthetase (n-C18:1) | CTP + 1,2-dioctadec-11-enoyl-sn-glycerol 3-phosphate <-> PPi + H+ + CDP-1,2-dioctadec-11-enoylglycerol | cytosol_0 | 2.7.7.41 | kb|g.25797.CDS.354 | -
rxn08548_c0: glycerol-3-phosphate acyltransferase (C14:1) | 2 H+ + Glycerol-3-phosphate + Tetradecenoyl-ACP -> ACP + 1-tetradec-7-enoyl-sn-glycerol 3-phosphate | cytosol_0 | 2.3.1.15 | kb|g.25797.CDS.976 | -
rxn08085_c0: 1-tetradec-7-enoyl-sn-glycerol 3-phosphate O-acyltransferase (n-C14:1) | H+ + Tetradecenoyl-ACP + 1-tetradec-7-enoyl-sn-glycerol 3-phosphate -> ACP + 1,2-ditetradec-7-enoyl-sn-glycerol 3-phosphate | cytosol_0 | 2.3.1.51 | kb|g.25797.CDS.3738 | -
rxn10202_c0: glycerol 3 phosphate acyl coa acyltransferase 16 0 | H+ + Glycerol-3-phosphate + Palmitoyl-CoA -> CoA + 1-hexadecanoyl-sn-glycerol 3-phosphate | cytosol_0 | 2.3.1.15 | kb|g.25797.CDS.976 | -
rxn08086_c0: 1-hexadecanoyl-sn-glycerol 3-phosphate O-acyltransferase (n-C16:0) | H+ + Palmitoyl-ACP + 1-hexadecanoyl-sn-glycerol 3-phosphate -> ACP + 1,2-dihexadecanoyl-sn-glycerol 3-phosphate | cytosol_0 | 2.3.1.51 | kb|g.25797.CDS.3738 | -
rxn08297_c0: diacylglycerol kinase (n-C16:0) | ATP + 1,2-Diacyl-sn-glycerol dihexadecanoyl <-> ADP + 1,2-dihexadecanoyl-sn-glycerol 3-phosphate | cytosol_0 | 2.7.1.107 | kb|g.25797.CDS.3709 | -
rxn08309_c0: CDP-diacylglycerol synthetase (n-C16:0) | CTP + 1,2-dihexadecanoyl-sn-glycerol 3-phosphate <-> PPi + H+ + CDP-1,2-dihexadecanoylglycerol | cytosol_0 | 2.7.7.41 | kb|g.25797.CDS.354 | -
rxn10211_c0: palmitoyl-1-acylglycerol-3-phosphate O-acyltransferase | Palmitoyl-CoA + 1-hexadecanoyl-sn-glycerol 3-phosphate -> CoA + 1,2-dihexadecanoyl-sn-glycerol 3-phosphate | cytosol_0 | 2.3.1.51 | kb|g.25797.CDS.3738 | -
rxn08550_c0: glycerol-3-phosphate acyltransferase (C16:1) | 2 H+ + Glycerol-3-phosphate + Hexadecenoyl-ACP -> ACP + 1-hexadec-9-enoyl-sn-glycerol 3-phosphate | cytosol_0 | 2.3.1.15 | kb|g.25797.CDS.976 | -
rxn08087_c0: 1-hexadec-7-enoyl-sn-glycerol 3-phosphate O-acyltransferase (n-C16:1) | H+ + Hexadecenoyl-ACP + 1-hexadec-9-enoyl-sn-glycerol 3-phosphate -> ACP + 1,2-dihexadec-9-enoyl-sn-glycerol 3-phosphate | cytosol_0 | 2.3.1.51 | kb|g.25797.CDS.3738 | -
rxn08310_c0: CDP-diacylglycerol synthetase (n-C16:1) | CTP + 1,2-dihexadec-9-enoyl-sn-glycerol 3-phosphate <-> PPi + H+ + CDP-1,2-dihexadec-9-enoylglycerol | cytosol_0 | 2.7.7.41 | kb|g.25797.CDS.354 | -
rxn09112_c0: Phosphatidylglycerol synthase (n-C16:1) | Glycerol-3-phosphate + CDP-1,2-dihexadec-9-enoylglycerol <-> CMP + Phosphatidylglycerophosphate dihexadec-9-enoyl | cytosol_0 | 2.7.8.5 | kb|g.25797.CDS.1886 | -
rxn08298_c0: diacylglycerol kinase (n-C16:1) | ATP + 1,2-Diacyl-sn-glycerol dihexadec-9-enoyl <-> ADP + 1,2-dihexadec-9-enoyl-sn-glycerol 3-phosphate | cytosol_0 | 2.7.1.107 | kb|g.25797.CDS.3709 | -
rxn08549_c0: glycerol-3-phosphate acyltransferase (C16:0) | 2 H+ + Glycerol-3-phosphate + Palmitoyl-ACP -> ACP + 1-hexadecanoyl-sn-glycerol 3-phosphate | cytosol_0 | 2.3.1.15 | kb|g.25797.CDS.976 | -
rxn03015_c0: thiomorpholine-3-carboxylate:NADP+ 5,6-oxidoreductase | NADP + Thiomorpholine 3-carboxylate <-> NADPH + H+ + 3,4-Dehydrothiomorpholine-3-carboxylate | cytosol_0 | 1.5.1.25 | kb|g.25797.CDS.2252 | -
rxn03014_c0: thiomorpholine-3-carboxylate:NAD+ 5,6-oxidoreductase | NAD + Thiomorpholine 3-carboxylate <-> NADH + H+ + 3,4-Dehydrothiomorpholine-3-carboxylate | cytosol_0 | 1.5.1.25 | kb|g.25797.CDS.2252 | -
rxn05293_c0: 2C methyl D erythritol 2 4 cyclodiphosphate dehydratase | NADH + H+ + 2-C-methyl-D-erythritol2-4-cyclodiphosphate -> H2O + NAD + 1-Hydroxy-2-methyl-2-butenyl 4-diphosphate | cytosol_0 | - | kb|g.25797.CDS.894 | -
rxn03185_c0: rxn03185 | CMP-N-acetylneuraminate + GD1a <-> CMP + H+ + GT1b | cytosol_0 | 2.4.99.8 | kb|g.25797.CDS.4912 | -
rxn02687_c0: rxn02687 | NAD + (R)-Mandelate <-> NADH + H+ + Benzoylformate | cytosol_0 | 1.1.1.379, 1.2.1.- | kb|g.25797.CDS.2349 | -
rxn08521_c0: reduced riboflavin NAD oxidoreductase | NADH + 2 H+ + Riboflavin <-> NAD + Reduced riboflavin | cytosol_0 | 1.5.1.30, 1.5.1.41 | kb|g.25797.CDS.4502 | -
rxn10060_c0: NAD kinase (dTTP) | NAD + TTP <-> NADP + H+ + dTDP | cytosol_0 | 2.7.1.23 | kb|g.25797.CDS.4576 or kb|g.25797.CDS.1611 | -
rxn10307_c0: palmitoyl-lipoteichoic acid synthesis (n=24), linked, N-acetylglucosamine substituted | 24 UDP-N-acetylglucosamine + Palmitoyllipoteichoic acid (n=24), linked, unsubstituted <-> 24 UDP + Palmitoyllipoteichoic acid (n=24), linked, N-acetyl-D-glucosamine | cytosol_0 | 2.7.8.- | kb|g.25797.CDS.2149 or kb|g.25797.CDS.2862 or kb|g.25797.CDS.2129 | -
rxn12638_c0: methionyl aminopeptidase | H2O + gly-pro-L -> Glycine + L-Proline | cytosol_0 | - | ((kb|g.25797.CDS.1254 or kb|g.25797.CDS.3327)) or ((kb|g.25797.CDS.2295)) | -
rxn02268_c0: (S)-2-methylbutanoyl-CoA:oxygen 2,3-oxidoreductase | O2 + 2 2-Methylbutyryl-CoA -> 2 H2O + 2 Tiglyl-CoA | cytosol_0 | 1.3.99.2 | kb|g.25797.CDS.4451 | -
rxn05248_c0: FACOAL150(anteiso) | ATP + CoA + fa4 -> PPi + AMP + fa4coa | cytosol_0 | 6.2.1.3 | kb|g.25797.CDS.104 or kb|g.25797.CDS.671 or kb|g.25797.CDS.1283 or kb|g.25797.CDS.324 or kb|g.25797.CDS.348 or kb|g.25797.CDS.220 or kb|g.25797.CDS.47 or kb|g.25797.CDS.59 or kb|g.25797.CDS.1404 or kb|g.25797.CDS.283 or kb|g.25797.CDS.731 or kb|g.25797.CDS.1345 or kb|g.25797.CDS.449 or kb|g.25797.CDS.1450 | -